Glycolysis/gluconeogenesis in Ruminococcus bicirculans ERR1022408
Subsystem of AGORA2 Ruminococcus bicirculans ERR1022408, a genome-scale metabolic model of Ruminococcus bicirculans ERR1022408, version 2.01. It holds 20 reactions and 19 genes.

1. Acetyl Coenzyme A Synthetase, EC 6.2.1.1
   Acetate + ATP + CoA => Acetyl-CoA + AMP + Diphosphate  (cytosol)

2. alcohol dehydrogenase (ethanol), EC 1.1.1.1, 1.1.1.71
   Ethanol + NAD+ <=> Acetaldehyde + H+ + NADH  (cytosol)
   Genes: ERR1022408.contigs.RAST.CDS.1869 or ERR1022408.contigs.RAST.CDS.1004

3. Enolase, EC 4.2.1.11
   D-Glycerate 2-phosphate <=> H2O + Phosphoenolpyruvate  (cytosol)
   Genes: ERR1022408.contigs.RAST.CDS.1781

4. Pyruvate Kinase, EC 2.7.1.40
   ADP + H+ + Phosphoenolpyruvate => ATP + Pyruvate  (cytosol)
   Genes: ERR1022408.contigs.RAST.CDS.2037

5. Pyruvate,phosphate dikinase., EC 2.7.9.1
   ATP + phosphate + Pyruvate => AMP + H+ + Phosphoenolpyruvate + Diphosphate  (cytosol)
   Genes: ERR1022408.contigs.RAST.CDS.1536

6. fructose-1-phosphate kinase, EC 2.7.1.56
   ATP + D-Fructose 1-phosphate => ADP + D-Fructose 1,6-bisphosphate + H+  (cytosol)
   Genes: ERR1022408.contigs.RAST.CDS.1770 and unknown gene

7. Fructose-Bisphosphate Aldolase, EC 4.1.2.13
   D-Fructose 1,6-bisphosphate <=> Dihydroxyacetone phosphate + Glyceraldehyde 3-phosphate  (cytosol)
   Genes: ERR1022408.contigs.RAST.CDS.986

8. Triose-Phosphate Isomerase, EC 5.3.1.1
   Dihydroxyacetone phosphate <=> Glyceraldehyde 3-phosphate  (cytosol)
   Genes: ERR1022408.contigs.RAST.CDS.2011

9. Glyceraldehyde-3-Phosphate Dehydrogenase, EC 1.2.1.12, 1.2.1.59
   Glyceraldehyde 3-phosphate + NAD+ + phosphate <=> 3-Phospho-D-glyceroyl phosphate + H+ + NADH  (cytosol)
   Genes: ERR1022408.contigs.RAST.CDS.2016

10. Phosphoglycerate Kinase, EC 2.7.2.3
   3-Phospho-D-glycerate + ATP <=> 3-Phospho-D-glyceroyl phosphate + ADP  (cytosol)
   Genes: ERR1022408.contigs.RAST.CDS.2009

11. Fructose-Bisphosphatase, EC 3.1.3.11
   D-Fructose 1,6-bisphosphate + H2O => D-Fructose 6-phosphate + phosphate  (cytosol)
   Genes: ERR1022408.contigs.RAST.CDS.1772

12. beta-D-Glucose 6-phosphate ketol-isomerase, EC 5.3.1.9
   beta-D-glucose 6-phosphate <=> D-Fructose 6-phosphate  (cytosol)
   Genes: ERR1022408.contigs.RAST.CDS.2057

13. Phosphofructokinase, EC 2.7.1.11
   ATP + D-Fructose 6-phosphate => ADP + D-Fructose 1,6-bisphosphate + H+  (cytosol)
   Genes: ERR1022408.contigs.RAST.CDS.1585 or ERR1022408.contigs.RAST.CDS.796 or ERR1022408.contigs.RAST.CDS.438

14. Glucose-6-Phosphate Isomerase, EC 5.3.1.9
   D-Glucose 6-phosphate <=> D-Fructose 6-phosphate  (cytosol)
   Genes: ERR1022408.contigs.RAST.CDS.2057

15. glucose-1-phosphate adenylyltransferase, EC 2.7.7.27
   ATP + D-Glucose 1-phosphate + H+ => ADP alpha-D-glucoside(2-) + Diphosphate  (cytosol)
   Genes: ERR1022408.contigs.RAST.CDS.2121 and ERR1022408.contigs.RAST.CDS.2122

16. Hexokinase (D-Glucose:ATP), EC 2.7.1.1, 2.7.1.2
   ATP + D-glucose => ADP + D-Glucose 6-phosphate + H+  (cytosol)
   Genes: ERR1022408.contigs.RAST.CDS.766

17. alpha-D-Glucose 6-phosphate ketol-isomerase, EC 5.3.1.9
   D-Glucose 6-phosphate <=> beta-D-glucose 6-phosphate  (cytosol)
   Genes: ERR1022408.contigs.RAST.CDS.2057

18. ATPD-glucose 6-phosphotransferase, EC 2.7.1.1
   ATP + beta D-glucose => ADP + beta-D-glucose 6-phosphate + H+  (cytosol)
   Genes: ERR1022408.contigs.RAST.CDS.766

19. Phosphofructokinase, EC 2.7.1.11
   ATP + D-Tagatose 6-phosphate => ADP + H+ + D-Tagatose 1,6-biphosphate  (cytosol)
   Genes: (unknown gene and ERR1022408.contigs.RAST.CDS.1770) or (ERR1022408.contigs.RAST.CDS.796 or ERR1022408.contigs.RAST.CDS.1585 or ERR1022408.contigs.RAST.CDS.438)

20. Phosphoglycerate Mutase, EC 5.4.2.1, 5.4.2.11, 5.4.2.12
   D-Glycerate 2-phosphate <=> 3-Phospho-D-glycerate  (cytosol)
   Genes: ERR1022408.contigs.RAST.CDS.2013